One subsystem of Model Exported from COBRA Toolbox (hongzhonglu/yeast_GEM_multi_omics_analysis), a genome-scale metabolic model of Saccharomyces cerevisiae S288C: 13 reactions and 2 genes.

reaction | equation | compartment | EC | gene rule | PMID
GDP transport | GDP (s_0740) <=> GDP (s_0739) | cytoplasm | - | - | -
H+ diffusion | H+ (s_0794) <=> H+ (s_0797) | cytoplasm | - | - | -
water diffusion | H2O (s_0803) <=> H2O (s_0806) | cytoplasm | - | - | -
ceramide transport | ceramide backbone (s_3721) => ceramide backbone (s_3722) | cytoplasm | - | - | -
inositol phosphomannosylinositol phosphoceramide transport | inositol phosphomannosylinositol phosphoceramide backbone (s_0859) => inositol phosphomannosylinositol phosphoceramide backbone (s_3723) | cytoplasm | - | - | -
inositol-P-ceramide transport | inositol-P-ceramide backbone (s_0892) => inositol-P-ceramide backbone (s_3724) | cytoplasm | - | - | -
mannosylinositol phosphorylceramide transport | mannosylinositol phosphorylceramide backbone (s_1114) => mannosylinositol phosphorylceramide backbone (s_3725) | cytoplasm | - | - | -
Calcium-transporting ATPase 2 (EC 3.6.3.8) (Golgi Ca(2+)-ATPase) | H2O + Ca(2+) + ATP => H+ + phosphate + Ca(2+) + ADP | cytoplasm | - | PMR1 [YGL167C] | -
Copper-transporting ATPase (EC 3.6.3.54) (Cu(2+)-ATPase) | ATP + H2O + Cu2(+) => ADP + H+ + phosphate + Cu2(+) | cytoplasm | - | CCC2 [YDR270W] | -
phosphate transport | phosphate (s_1322) <=> phosphate (s_1325) | cytoplasm | - | - | -
UDP transport | UDP (s_1538) <=> UDP (s_1539) | cytoplasm | - | - | -
UMP transport | UMP (s_1545) <=> UMP (s_1546) | cytoplasm | - | - | -
UDP-N-acetyl-alpha-D-glucosamine transport | UDP-N-acetyl-alpha-D-glucosamine (s_1544) <=> UDP-N-acetyl-alpha-D-glucosamine (s_4025) | cytoplasm | - | - | -

Subsystem: Transport [c, g]